Pathway: Metabolic pathways - Dermabacter hominis (part 2 of 4)
KEGG pathway dhm01100
Organism: Dermabacter hominis (Prokaryotes > Bacteria > Actinomycetota > Dermabacter)
Projected from a reference pathway through KEGG orthologs, so not all of it need apply to this organism.

## Riboflavin biosynthesis, plants and bacteria, GTP => riboflavin/FMN/FAD (module M00125, partly present)
Step 1: GTP <=> 2,5-Diamino-6-(5-phospho-D-ribosylamino)pyrimidin-4(3H)-one. GTP + 4 H2O <=> Formate + 2,5-Diamino-6-(5-phospho-D-ribosylamino)pyrimidin-4(3H)-one + 2 Orthophosphate (R00425, EC 3.5.4.25). Catalysed by GTP cyclohydrolase II: CYJ49_009500.
Step 2: 2,5-Diamino-6-(5-phospho-D-ribosylamino)pyrimidin-4(3H)-one <=> 5-Amino-6-(5'-phosphoribosylamino)uracil. 2,5-Diamino-6-(5-phospho-D-ribosylamino)pyrimidin-4(3H)-one + H2O <=> 5-Amino-6-(5'-phosphoribosylamino)uracil + Ammonia (R03459, EC 3.5.4.26). Catalysed by diaminohydroxyphosphoribosylaminopyrimidine deaminase / 5-amino-6-(5-phosphoribosylamino)uracil reductase: ribD (CYJ49_009485).
Step 3: 5-Amino-6-(5'-phosphoribosylamino)uracil <=> 5-Amino-6-(5'-phospho-D-ribitylamino)uracil. 5-Amino-6-(5'-phospho-D-ribitylamino)uracil + NADP+ <=> 5-Amino-6-(5'-phosphoribosylamino)uracil + NADPH + H+ (R03458, EC 1.1.1.193). Catalysed by diaminohydroxyphosphoribosylaminopyrimidine deaminase / 5-amino-6-(5-phosphoribosylamino)uracil reductase: ribD.
Step 4: 5-Amino-6-(5'-phospho-D-ribitylamino)uracil <=> 5-Amino-6-(1-D-ribitylamino)uracil. Reaction R07280. No gene is listed for this step.
Step 5: New starting compound: D-Ribulose 5-phosphate <=> L-3,4-Dihydroxybutan-2-one 4-phosphate. D-Ribulose 5-phosphate <=> L-3,4-Dihydroxybutan-2-one 4-phosphate + Formate (R07281, EC 4.1.99.12). Catalysed by 3,4-dihydroxy 2-butanone 4-phosphate synthase: ribB (CYJ49_009495).
Step 6: 5-Amino-6-(1-D-ribitylamino)uracil + L-3,4-Dihydroxybutan-2-one 4-phosphate <=> 6,7-Dimethyl-8-(D-ribityl)lumazine. 5-Amino-6-(1-D-ribitylamino)uracil + L-3,4-Dihydroxybutan-2-one 4-phosphate <=> 6,7-Dimethyl-8-(D-ribityl)lumazine + 2 H2O + Orthophosphate (R04457, EC 2.5.1.78). Catalysed by 6,7-dimethyl-8-ribityllumazine synthase: ribH (CYJ49_009505).
Step 7: 6,7-Dimethyl-8-(D-ribityl)lumazine <=> Riboflavin. 2 6,7-Dimethyl-8-(D-ribityl)lumazine <=> Riboflavin + 5-Amino-6-(1-D-ribitylamino)uracil (R00066, EC 2.5.1.9). Catalysed by riboflavin synthase: CYJ49_009490.
Step 8: Riboflavin <=> FMN. ATP + Riboflavin <=> ADP + FMN (R00549, EC 2.7.1.26). Catalysed by riboflavin kinase / FMN adenylyltransferase: CYJ49_008425.
Step 9: FMN <=> FAD. ATP + FMN <=> Diphosphate + FAD (R00161, EC 2.7.7.2). Catalysed by riboflavin kinase / FMN adenylyltransferase: CYJ49_008425.

## Heme biosynthesis, bacteria, glutamyl-tRNA => coproporphyrin III => heme (module M00926, partly present)
Step 1: L-Glutamyl-tRNA(Glu) <=> (S)-4-Amino-5-oxopentanoate. Reaction R04109 (CYJ49_007090), as in step 2 of module M00121.
Step 2: (S)-4-Amino-5-oxopentanoate <=> 5-Aminolevulinate. Reaction R02272 (hemL), as in step 3 of module M00121.
Step 3: 5-Aminolevulinate <=> Porphobilinogen. Reaction R00036 (hemB), as in step 4 of module M00121.
Step 4: Porphobilinogen <=> Hydroxymethylbilane. Reaction R00084 (hemC), as in step 5 of module M00121.
Step 5: Hydroxymethylbilane <=> Uroporphyrinogen III. Reaction R03165 (CYJ49_001280, CYJ49_007060), as in step 6 of module M00121.
Step 6: Uroporphyrinogen III <=> Coproporphyrinogen III. Reaction R03197 (hemE), as in step 7 of module M00121.
Step 7: Coproporphyrinogen III <=> Coproporphyrin III. Coproporphyrinogen III + 3 Oxygen <=> Coproporphyrin III + 3 Hydrogen peroxide (R04178, EC 1.3.3.15). Catalysed by protoporphyrinogen/coproporphyrinogen III oxidase: hemG.
Step 8: Coproporphyrin III <=> Fe-coproporphyrin III. Fe-coproporphyrin III + 2 H+ <=> Coproporphyrin III + Fe2+ (R11329, EC 4.99.1.9). Catalysed by protoporphyrin/coproporphyrin ferrochelatase: CYJ49_007070.
Step 9: Fe-coproporphyrin III <=> Heme. Reaction R11522. No gene is listed for this step.

## Menaquinone biosynthesis, chorismate (+ polyprenyl-PP) => menaquinol (module M00116, partly present)
Step 1: Chorismate <=> Isochorismate (R01717, EC 5.4.4.2). Catalysed by menaquinone-specific isochorismate synthase: CYJ49_003560.
Step 2: Isochorismate <=> 2-Succinyl-5-enolpyruvyl-6-hydroxy-3-cyclohexene-1-carboxylate. Isochorismate + 2-Oxoglutarate <=> 2-Succinyl-5-enolpyruvyl-6-hydroxy-3-cyclohexene-1-carboxylate + CO2 (R08165, EC 2.2.1.9). Catalysed by 2-succinyl-5-enolpyruvyl-6-hydroxy-3-cyclohexene-1-carboxylate synthase: menD (CYJ49_003570).
Step 3: 2-Succinyl-5-enolpyruvyl-6-hydroxy-3-cyclohexene-1-carboxylate <=> (1R,6R)-6-Hydroxy-2-succinylcyclohexa-2,4-diene-1-carboxylate. Reaction R08166. No gene is listed for this step.
Step 4: (1R,6R)-6-Hydroxy-2-succinylcyclohexa-2,4-diene-1-carboxylate <=> 2-Succinylbenzoate. 2-Succinylbenzoate + H2O <=> (1R,6R)-6-Hydroxy-2-succinylcyclohexa-2,4-diene-1-carboxylate (R04031, EC 4.2.1.113). Catalysed by o-succinylbenzoate synthase: CYJ49_003575.
Step 5: 2-Succinylbenzoate <=> 2-Succinylbenzoyl-CoA. ATP + 2-Succinylbenzoate + CoA <=> AMP + Diphosphate + 2-Succinylbenzoyl-CoA (R04030, EC 6.2.1.26). Catalysed by o-succinylbenzoate---CoA ligase: CYJ49_003590.
Step 6: 2-Succinylbenzoyl-CoA <=> 1,4-Dihydroxy-2-naphthoyl-CoA. 2-Succinylbenzoyl-CoA <=> 1,4-Dihydroxy-2-naphthoyl-CoA + H2O (R07263, EC 4.1.3.36). Catalysed by naphthoate synthase: CYJ49_003585.
Step 7: 1,4-Dihydroxy-2-naphthoyl-CoA <=> 1,4-Dihydroxy-2-naphthoate. Reaction R07262. No gene is listed for this step.
Step 8: 1,4-Dihydroxy-2-naphthoate + all-trans-Polyprenyl diphosphate <=> Demethylmenaquinol. all-trans-Polyprenyl diphosphate + 1,4-Dihydroxy-2-naphthoate <=> Demethylmenaquinol + Diphosphate + CO2 (R10757, EC 2.5.1.74). Catalysed by 1,4-dihydroxy-2-naphthoate polyprenyltransferase: CYJ49_003595.
Step 9: Demethylmenaquinol <=> Menaquinol. Demethylmenaquinol + S-Adenosyl-L-methionine <=> Menaquinol + S-Adenosyl-L-homocysteine (R09736, EC 2.1.1.163). Catalysed by demethylmenaquinone methyltransferase / 2-methoxy-6-polyprenyl-1,4-benzoquinol methylase: CYJ49_001540.

## Shikimate pathway, phosphoenolpyruvate + erythrose-4P => chorismate (module M00022, partly present)
Step 1: Phosphoenolpyruvate + D-Erythrose 4-phosphate <=> 2-Dehydro-3-deoxy-D-arabino-heptonate 7-phosphate. Phosphoenolpyruvate + D-Erythrose 4-phosphate + H2O <=> 2-Dehydro-3-deoxy-D-arabino-heptonate 7-phosphate + Orthophosphate (R01826, EC 2.5.1.54). Catalysed by 3-deoxy-7-phosphoheptulonate synthase: CYJ49_000070.
Step 2: 2-Dehydro-3-deoxy-D-arabino-heptonate 7-phosphate <=> 3-Dehydroquinate. 2-Dehydro-3-deoxy-D-arabino-heptonate 7-phosphate <=> 3-Dehydroquinate + Orthophosphate (R03083, EC 4.2.3.4). Catalysed by 3-dehydroquinate synthase: aroB (CYJ49_000415).
Step 3: 3-Dehydroquinate <=> 3-Dehydroshikimate. 3-Dehydroquinate <=> 3-Dehydroshikimate + H2O (R03084, EC 4.2.1.10). Catalysed by 3-dehydroquinate dehydratase I: aroD (CYJ49_000490).
Step 4: 3-Dehydroshikimate <=> Shikimate. Reaction R02413. No gene is listed for this step.
Step 5: Shikimate <=> Shikimate 3-phosphate. ATP + Shikimate <=> ADP + Shikimate 3-phosphate (R02412, EC 2.7.1.71). Catalysed by shikimate kinase: CYJ49_000410.
Step 6: Shikimate 3-phosphate <=> 5-O-(1-Carboxyvinyl)-3-phosphoshikimate. Phosphoenolpyruvate + Shikimate 3-phosphate <=> Orthophosphate + 5-O-(1-Carboxyvinyl)-3-phosphoshikimate (R03460, EC 2.5.1.19). Catalysed by 3-phosphoshikimate 1-carboxyvinyltransferase: aroA (CYJ49_009590).
Step 7: 5-O-(1-Carboxyvinyl)-3-phosphoshikimate <=> Chorismate. 5-O-(1-Carboxyvinyl)-3-phosphoshikimate <=> Chorismate + Orthophosphate (R01714, EC 4.2.3.5). Catalysed by chorismate synthase: aroC (CYJ49_000405).

## C5 isoprenoid biosynthesis, mevalonate pathway (module M00095, partly present)
Step 1: Acetyl-CoA <=> Acetoacetyl-CoA. Reaction R00238. No gene is listed for this step.
Step 2: Acetoacetyl-CoA + Acetyl-CoA <=> (S)-3-Hydroxy-3-methylglutaryl-CoA. (S)-3-Hydroxy-3-methylglutaryl-CoA + CoA <=> Acetyl-CoA + H2O + Acetoacetyl-CoA (R01978, EC 2.3.3.10). Catalysed by hydroxymethylglutaryl-CoA synthase: CYJ49_010020.
Step 3: (S)-3-Hydroxy-3-methylglutaryl-CoA <=> (R)-Mevalonate. (R)-Mevalonate + CoA + 2 NADP+ <=> (S)-3-Hydroxy-3-methylglutaryl-CoA + 2 NADPH + 2 H+ (R02082, EC 1.1.1.34). Catalysed by hydroxymethylglutaryl-CoA reductase (NADPH): CYJ49_010015.
Step 4: (R)-Mevalonate <=> (R)-5-Phosphomevalonate. ATP + (R)-Mevalonate <=> ADP + (R)-5-Phosphomevalonate (R02245, EC 2.7.1.36). Catalysed by mevalonate kinase: mvk (CYJ49_009995).
Step 5: (R)-5-Phosphomevalonate <=> (R)-5-Diphosphomevalonate. ATP + (R)-5-Phosphomevalonate <=> ADP + (R)-5-Diphosphomevalonate (R03245, EC 2.7.4.2). Catalysed by phosphomevalonate kinase: CYJ49_010005.
Step 6: (R)-5-Diphosphomevalonate <=> Isopentenyl diphosphate. ATP + (R)-5-Diphosphomevalonate <=> ADP + Orthophosphate + Isopentenyl diphosphate + CO2 (R01121, EC 4.1.1.33). Catalysed by diphosphomevalonate decarboxylase: mvaD (CYJ49_010000).
Step 7: Isopentenyl diphosphate <=> Dimethylallyl diphosphate (R01123, EC 5.3.3.2). Catalysed by isopentenyl-diphosphate Delta-isomerase: fni (CYJ49_010010).

## Tryptophan biosynthesis, chorismate => tryptophan (module M00023, partly present)
Step 1: Chorismate <=> Anthranilate. Chorismate + Ammonia <=> Anthranilate + Pyruvate + H2O (R00985, EC 4.1.3.27). Catalysed by anthranilate synthase component I: CYJ49_000330. Alternatively: Chorismate + L-Glutamine <=> Anthranilate + Pyruvate + L-Glutamate (R00986, EC 4.1.3.27). Catalysed by anthranilate synthase component I: CYJ49_000330.
Step 2: Anthranilate <=> N-(5-Phospho-D-ribosyl)anthranilate. Reaction R01073. No gene is listed for this step.
Step 3: N-(5-Phospho-D-ribosyl)anthranilate <=> 1-(2-Carboxyphenylamino)-1-deoxy-D-ribulose 5-phosphate (R03509, EC 5.3.1.24). Catalysed by phosphoribosyl isomerase A: CYJ49_008715.
Step 4: 1-(2-Carboxyphenylamino)-1-deoxy-D-ribulose 5-phosphate <=> Indoleglycerol phosphate. 1-(2-Carboxyphenylamino)-1-deoxy-D-ribulose 5-phosphate <=> Indoleglycerol phosphate + CO2 + H2O (R03508, EC 4.1.1.48). Catalysed by indole-3-glycerol phosphate synthase: trpC (CYJ49_000345).
Step 5: Indoleglycerol phosphate <=> L-Tryptophan. L-Serine + Indoleglycerol phosphate <=> L-Tryptophan + D-Glyceraldehyde 3-phosphate + H2O (R02722, EC 4.2.1.20). Catalysed by tryptophan synthase alpha chain: trpA (CYJ49_000355); tryptophan synthase beta chain: trpB (CYJ49_000350).

## Methionine biosynthesis, aspartate => homoserine => methionine (module M00017, partly present)
Step 1: L-Aspartate <=> 4-Phospho-L-aspartate. Reaction R00480 (CYJ49_004680), as in step 1 of module M00016.
Step 2: 4-Phospho-L-aspartate <=> L-Aspartate 4-semialdehyde. Reaction R02291 (CYJ49_004675), as in step 2 of module M00016.
Step 3: L-Aspartate 4-semialdehyde <=> L-Homoserine. Reaction R01773 or R01775. No gene is listed for this step.
Step 4: L-Homoserine <=> O-Succinyl-L-homoserine. Reaction R01777. No gene is listed for this step.
Step 5: O-Succinyl-L-homoserine <=> L-Cystathionine. Reaction R03260. No gene is listed for this step.
Step 6: From the product of step 3: L-Homoserine <=> O-Phospho-L-homoserine. ATP + L-Homoserine <=> ADP + O-Phospho-L-homoserine (R01771, EC 2.7.1.39). Catalysed by homoserine kinase: thrB (CYJ49_009690).
Step 7: O-Phospho-L-homoserine <=> L-Cystathionine. Reaction R13363. No gene is listed for this step.
Step 8: L-Cystathionine <=> L-Homocysteine. L-Cystathionine + H2O <=> L-Homocysteine + Ammonia + Pyruvate (R01286, EC 4.4.1.13). Catalysed by cysteine-S-conjugate beta-lyase: CYJ49_002145; cysteine-S-conjugate beta-lyase: CYJ49_006710.
Step 9: L-Homocysteine <=> L-Methionine. 5-Methyltetrahydropteroyltri-L-glutamate + L-Homocysteine <=> Tetrahydropteroyltri-L-glutamate + L-Methionine (R04405, EC 2.1.1.14). Catalysed by 5-methyltetrahydropteroyltriglutamate--homocysteine methyltransferase: CYJ49_001995, CYJ49_009300.

## Trehalose biosynthesis, D-glucose-1P => trehalose (module M00565, partly present)
Step 1: D-Glucose 1-phosphate <=> ADP-glucose. ATP + D-Glucose 1-phosphate <=> Diphosphate + ADP-glucose (R00948, EC 2.7.7.27). Catalysed by glucose-1-phosphate adenylyltransferase: glgC (CYJ49_000645).
Step 2: ADP-glucose <=> Amylose. Reaction R02421. No gene is listed for this step.
Step 3: Amylose <=> Starch (R02110, EC 2.4.1.18). Catalysed by 1,4-alpha-glucan branching enzyme: glgB (CYJ49_009795).
Step 4: Starch <=> Maltodextrin. Starch + n H2O <=> (n+1) Maltodextrin (R11261, EC 3.2.1.68). Catalysed by isoamylase: glgX (CYJ49_001435), glgX (CYJ49_009805).
Step 5: Maltodextrin <=> 1-alpha-D-[(1->4)-alpha-D-Glucosyl](n-1)-alpha-D-glucopyranoside (R01824, EC 5.4.99.15). Catalysed by (1->4)-alpha-D-glucan 1-alpha-D-glucosylmutase: treY (CYJ49_001440).
Step 6: 1-alpha-D-[(1->4)-alpha-D-Glucosyl](n-1)-alpha-D-glucopyranoside <=> alpha,alpha-Trehalose. 1-alpha-D-[(1->4)-alpha-D-Glucosyl](n-1)-alpha-D-glucopyranoside + H2O <=> alpha,alpha-Trehalose + Maltodextrin (R11256, EC 3.2.1.141). Catalysed by maltooligosyltrehalose trehalohydrolase: treZ (CYJ49_001445).

## Pantothenate biosynthesis, valine/L-aspartate => pantothenate (module M00119, partly present)
Step 1: L-Valine <=> 3-Methyl-2-oxobutanoic acid. Reaction R01214 (CYJ49_009940), as in step 5 of module M00019.
Step 2: 3-Methyl-2-oxobutanoic acid <=> 2-Dehydropantoate. 5,10-Methylenetetrahydrofolate + 3-Methyl-2-oxobutanoic acid + H2O <=> Tetrahydrofolate + 2-Dehydropantoate (R01226, EC 2.1.2.11). Catalysed by 3-methyl-2-oxobutanoate hydroxymethyltransferase: panB (CYJ49_000940).
Step 3: 2-Dehydropantoate <=> (R)-Pantoate. Reaction R02472. No gene is listed for this step.
Step 4: New starting compound: L-Aspartate <=> beta-Alanine. L-Aspartate <=> beta-Alanine + CO2 (R00489, EC 4.1.1.11). Catalysed by aspartate 1-decarboxylase: CYJ49_001925.
Step 5: (R)-Pantoate + beta-Alanine <=> Pantothenate. ATP + (R)-Pantoate + beta-Alanine <=> AMP + Diphosphate + Pantothenate (R02473, EC 6.3.2.1). Catalysed by pantoate--beta-alanine ligase: panC (CYJ49_001780).

## Molybdenum cofactor biosynthesis, GTP => molybdenum cofactor (module M00880, partly present)
Step 1: GTP <=> (8S)-3',8-Cyclo-7,8-dihydroguanosine 5'-triphosphate. GTP + S-Adenosyl-L-methionine + Reduced acceptor <=> (8S)-3',8-Cyclo-7,8-dihydroguanosine 5'-triphosphate + 5'-Deoxyadenosine + L-Methionine + Acceptor (R09394, EC 4.1.99.22). Catalysed by GTP 3',8-cyclase: moaA (CYJ49_004060).
Step 2: (8S)-3',8-Cyclo-7,8-dihydroguanosine 5'-triphosphate <=> Precursor Z. (8S)-3',8-Cyclo-7,8-dihydroguanosine 5'-triphosphate + H2O <=> Precursor Z + Diphosphate (R11372, EC 4.6.1.17). Catalysed by cyclic pyranopterin monophosphate synthase: moaC (CYJ49_004050).
Step 3: Precursor Z <=> Molybdopterin. Precursor Z + 2 Thiocarboxy-[sulfur-carrier protein] <=> Molybdopterin + 2 Sulfur-carrier protein (R09395, EC 2.8.1.12). Catalysed by molybdopterin synthase catalytic subunit: CYJ49_004040.
Step 4: Molybdopterin <=> Adenylated molybdopterin. Reaction R09726. No gene is listed for this step.
Step 5: Adenylated molybdopterin <=> Molybdoenzyme molybdenum cofactor. Adenylated molybdopterin + Molybdate <=> Molybdoenzyme molybdenum cofactor + AMP + H2O (R09735, EC 2.10.1.1). Catalysed by molybdopterin molybdotransferase: CYJ49_004055, CYJ49_004115.

## Betaine degradation, bacteria, betaine => pyruvate (module M00975, partly present)
Step 1: Betaine <=> N,N-Dimethylglycine. Reaction R13016. No gene is listed for this step.
Step 2: N,N-Dimethylglycine <=> Sarcosine. Reaction R01564 or R01565 or R13028. No gene is listed for this step.
Step 3: Sarcosine <=> Glycine. Sarcosine + H2O + Oxygen <=> Glycine + Formaldehyde + Hydrogen peroxide (R00610, EC 1.5.3.1). Catalysed by sarcosine oxidase, subunit alpha: CYJ49_008130; sarcosine oxidase, subunit beta: CYJ49_008140; sarcosine oxidase, subunit delta: CYJ49_008135; sarcosine oxidase, subunit gamma: CYJ49_008125. Alternatively: Sarcosine + Tetrahydrofolate + Oxygen <=> Glycine + 5,10-Methylenetetrahydrofolate + Hydrogen peroxide (R12967, EC 1.5.3.24). Catalysed by sarcosine oxidase, subunit alpha: CYJ49_008130; sarcosine oxidase, subunit beta: CYJ49_008140; sarcosine oxidase, subunit delta: CYJ49_008135; sarcosine oxidase, subunit gamma: CYJ49_008125.
Step 4: Glycine <=> L-Serine. Reaction R00945 (glyA), as in step 1 of module M00140.
Step 5: L-Serine <=> Pyruvate. L-Serine <=> Pyruvate + Ammonia (R00220, EC 4.3.1.17). Catalysed by L-serine dehydratase: CYJ49_001915.

## Phenylalanine biosynthesis, chorismate => phenylpyruvate => phenylalanine (module M00024, partly present)
Step 1: Chorismate <=> Prephenate (R01715, EC 5.4.99.5). Catalysed by chorismate mutase: CYJ49_008120.
Step 2: Prephenate <=> Phenylpyruvate. Prephenate <=> Phenylpyruvate + H2O + CO2 (R01373, EC 4.2.1.51). Catalysed by prephenate dehydratase: pheA (CYJ49_006865).
Step 3: Phenylpyruvate <=> L-Phenylalanine. L-Phenylalanine + 2-Oxoglutarate <=> Phenylpyruvate + L-Glutamate (R00694, EC 2.6.1.1, 2.6.1.9). Catalysed by aspartate aminotransferase: CYJ49_003500; histidinol-phosphate aminotransferase: hisC (CYJ49_007485).

## Tyrosine biosynthesis, chorismate => HPP => tyrosine (module M00025, partly present)
Step 1: Chorismate <=> Prephenate. Reaction R01715 (CYJ49_008120), as in step 1 of module M00024.
Step 2: Prephenate <=> 3-(4-Hydroxyphenyl)pyruvate. Prephenate + NAD+ <=> 3-(4-Hydroxyphenyl)pyruvate + CO2 + NADH + H+ (R01728, EC 1.3.1.12). Catalysed by prephenate dehydrogenase: CYJ49_000535.
Step 3: 3-(4-Hydroxyphenyl)pyruvate <=> L-Tyrosine. L-Tyrosine + 2-Oxoglutarate <=> 3-(4-Hydroxyphenyl)pyruvate + L-Glutamate (R00734, EC 2.6.1.1, 2.6.1.9). Catalysed by aspartate aminotransferase: CYJ49_003500; histidinol-phosphate aminotransferase: hisC.

## Pyrimidine ribonucleotide biosynthesis, UMP => UDP/UTP,CDP/CTP (module M00052, partly present)
Step 1: UMP <=> UDP. ATP + UMP <=> ADP + UDP (R00158, EC 2.7.4.22). Catalysed by uridylate kinase: pyrH (CYJ49_008335).
Step 2: UDP <=> UTP. ATP + UDP <=> ADP + UTP (R00156, EC 2.7.4.6). Catalysed by nucleoside-diphosphate kinase: ndk.
Step 3: UTP <=> CTP. Reaction R00571 or R00573. No gene is listed for this step.
Step 4: CTP <=> CDP. ATP + CDP <=> ADP + CTP (R00570, EC 2.7.4.6). Catalysed by nucleoside-diphosphate kinase: ndk.

## Isoleucine biosynthesis, pyruvate => 2-oxobutanoate (module M00535, partly present)
Step 1: Pyruvate <=> (R)-2-Methylmalate. Reaction R07399. No gene is listed for this step.
Step 2: (R)-2-Methylmalate <=> 2-Methylmaleate. (R)-2-Methylmalate <=> 2-Methylmaleate + H2O (R03896, EC 4.2.1.35). Catalysed by 3-isopropylmalate/(R)-2-methylmalate dehydratase large subunit: leuC; 3-isopropylmalate/(R)-2-methylmalate dehydratase small subunit: leuD.
Step 3: 2-Methylmaleate <=> D-erythro-3-Methylmalate. 2-Methylmaleate + H2O <=> D-erythro-3-Methylmalate (R03898, EC 4.2.1.35). Catalysed by 3-isopropylmalate/(R)-2-methylmalate dehydratase large subunit: leuC; 3-isopropylmalate/(R)-2-methylmalate dehydratase small subunit: leuD.
Step 4: D-erythro-3-Methylmalate <=> 2-Oxobutanoate. 2-Oxobutanoate + CO2 + NADH + H+ <=> D-erythro-3-Methylmalate + NAD+ (R00994, EC 1.1.1.85). Catalysed by 3-isopropylmalate dehydrogenase: CYJ49_009935.

## Glycine cleavage system (module M00621, partly present)
Step 1: Glycine + Lipoylprotein <=> [Protein]-S8-aminomethyldihydrolipoyllysine + CO2 (R03425, EC 1.4.4.2). Catalysed by glycine cleavage system P protein (glycine dehydrogenase): gcvP (CYJ49_002000).
Step 2: [Protein]-S8-aminomethyldihydrolipoyllysine + Tetrahydrofolate <=> Dihydrolipoylprotein + 5,10-Methylenetetrahydrofolate + Ammonia. Reaction R04125. No gene is listed for this step.
Step 3: Dihydrolipoylprotein <=> Lipoylprotein. Dihydrolipoylprotein + NAD+ <=> Lipoylprotein + NADH + H+ (R03815, EC 1.8.1.4). Catalysed by dihydrolipoyl dehydrogenase: lpdA.
Step 4: From the substrate of step 2: Glycine + Tetrahydrofolate <=> Ammonia + 5,10-Methylenetetrahydrofolate. Glycine + Tetrahydrofolate + NAD+ <=> 5,10-Methylenetetrahydrofolate + Ammonia + CO2 + NADH + H+ (R01221, EC 1.4.1.27). Catalysed by glycine cleavage system P protein (glycine dehydrogenase): gcvP; dihydrolipoyl dehydrogenase: lpdA; glycine cleavage system H protein: gcvH (CYJ49_002005).

## Galactose degradation, Leloir pathway, galactose => alpha-D-glucose-1P (module M00632, partly present)
Step 1: D-Galactose <=> alpha-D-Galactose (R10619, EC 5.1.3.3). Catalysed by aldose 1-epimerase: CYJ49_001765.
Step 2: alpha-D-Galactose <=> alpha-D-Galactose 1-phosphate. ATP + alpha-D-Galactose <=> ADP + alpha-D-Galactose 1-phosphate (R01092, EC 2.7.1.6). Catalysed by galactokinase: galK (CYJ49_003510), CYJ49_003610.
Step 3: alpha-D-Galactose 1-phosphate + UDP-glucose <=> UDP-alpha-D-galactose + D-Glucose 1-phosphate. Reaction R00955. No gene is listed for this step.
Step 4: UDP-alpha-D-galactose <=> UDP-glucose. Reaction R00291 (galE), as in step 1 of module M01004.

## Fatty acid biosynthesis, initiation (module M00082, partly present)
Step 1: Acetyl-CoA <=> Malonyl-CoA. Reaction R00742. No gene is listed for this step.
Step 2: Malonyl-CoA <=> Malonyl-[acyl-carrier protein]. Malonyl-CoA + Acyl-carrier protein <=> CoA + Malonyl-[acyl-carrier protein] (R01626, EC 2.3.1.39). Catalysed by [acyl-carrier-protein] S-malonyltransferase: CYJ49_001010.
Step 3: From the substrate of step 1: Acetyl-CoA <=> Acetyl-[acyl-carrier protein]. Reaction R01624. No gene is listed for this step.
Step 4: Acetyl-[acyl-carrier protein] + Malonyl-[acyl-carrier protein] <=> Acetoacetyl-[acp]. Acetyl-[acyl-carrier protein] + Malonyl-[acyl-carrier protein] <=> Acetoacetyl-[acp] + CO2 + Acyl-carrier protein (R04355, EC 2.3.1.179). Catalysed by 3-oxoacyl-[acyl-carrier-protein] synthase II: CYJ49_001025.
* Alternative to steps 3-4: Acetyl-CoA + Malonyl-[acyl-carrier protein] <=> Acetoacetyl-[acp]. Acetyl-CoA + Malonyl-[acyl-carrier protein] <=> Acetoacetyl-[acp] + CoA + CO2 (R10707, EC 2.3.1.180). Catalysed by 3-oxoacyl-[acyl-carrier-protein] synthase III: CYJ49_001015.

## Cysteine biosynthesis, methionine => cysteine (module M00609, partly present)
Step 1: L-Methionine <=> S-Adenosyl-L-methionine. Orthophosphate + Diphosphate + S-Adenosyl-L-methionine <=> ATP + L-Methionine + H2O (R00177, EC 2.5.1.6). Catalysed by S-adenosylmethionine synthetase: metK (CYJ49_000325).
Step 2: S-Adenosyl-L-methionine <=> S-Adenosyl-L-homocysteine. Reaction R10404. No gene is listed for this step.
Step 3: S-Adenosyl-L-homocysteine <=> S-Ribosyl-L-homocysteine. S-Adenosyl-L-homocysteine + H2O <=> S-Ribosyl-L-homocysteine + Adenine (R00194, EC 3.2.2.9). Catalysed by adenosylhomocysteine nucleosidase: mtnN (CYJ49_006755).
Step 4: S-Ribosyl-L-homocysteine <=> L-Homocysteine. S-Ribosyl-L-homocysteine <=> (S)-4,5-Dihydroxypentane-2,3-dione + L-Homocysteine (R01291, EC 4.4.1.21). Catalysed by S-ribosylhomocysteine lyase: CYJ49_001665.
Step 5: L-Homocysteine <=> L-Cystathionine. Reaction R10305. No gene is listed for this step.
Step 6: L-Cystathionine <=> L-Cysteine. Reaction R01001. No gene is listed for this step.

## dTDP-L-Rha biosynthesis, Glc-1P => dTDP-L-Rha (module M00793, partly present)
Step 1: D-Glucose 1-phosphate <=> dTDP-glucose. dTTP + D-Glucose 1-phosphate <=> Diphosphate + dTDP-glucose (R02328, EC 2.7.7.24). Catalysed by glucose-1-phosphate thymidylyltransferase: CYJ49_003615.
Step 2: dTDP-glucose <=> dTDP-4-oxo-6-deoxy-D-glucose. dTDP-glucose <=> dTDP-4-oxo-6-deoxy-D-glucose + H2O (R06513, EC 4.2.1.46). Catalysed by dTDP-glucose 4,6-dehydratase: rfbB (CYJ49_004655).
Step 3: dTDP-4-oxo-6-deoxy-D-glucose <=> dTDP-4-dehydro-beta-L-rhamnose. Reaction R06514. No gene is listed for this step.
Step 4: dTDP-4-dehydro-beta-L-rhamnose <=> dTDP-L-rhamnose. dTDP-L-rhamnose + NADP+ <=> dTDP-4-dehydro-beta-L-rhamnose + NADPH + H+ (R02777, EC 1.1.1.133). Catalysed by dTDP-4-dehydrorhamnose reductase: CYJ49_004650.

## Thiamine biosynthesis, archaea, AIR (+ NAD+) => TMP/TPP (module M00896, partly present)
Step 1: Glycine + NAD+ <=> ADP-5-ethyl-4-methylthiazole-2-carboxylate. Reaction R12026. No gene is listed for this step.
Step 2: ADP-5-ethyl-4-methylthiazole-2-carboxylate <=> 2-(2-Carboxy-4-methylthiazol-5-yl)ethyl phosphate. Reaction R10711. No gene is listed for this step.
Step 3: New starting compound: Aminoimidazole ribotide <=> 4-Amino-2-methyl-5-(phosphooxymethyl)pyrimidine. Reaction R03472. No gene is listed for this step.
Step 4: 4-Amino-2-methyl-5-(phosphooxymethyl)pyrimidine <=> 4-Amino-5-hydroxymethyl-2-methylpyrimidine diphosphate. Reaction R04509 (thiD), as in step 3 of module M00899.
Step 5: 4-Amino-5-hydroxymethyl-2-methylpyrimidine diphosphate + 2-(2-Carboxy-4-methylthiazol-5-yl)ethyl phosphate <=> Thiamin monophosphate. 4-Amino-5-hydroxymethyl-2-methylpyrimidine diphosphate + 2-(2-Carboxy-4-methylthiazol-5-yl)ethyl phosphate <=> Thiamin monophosphate + Diphosphate + CO2 (R10712, EC 2.5.1.3). Catalysed by thiamine-phosphate pyrophosphorylase: thiE.
Step 6: Thiamin monophosphate <=> Thiamin diphosphate. ATP + Thiamin monophosphate <=> ADP + Thiamin diphosphate (R00617, EC 2.7.4.16). Catalysed by thiamine-monophosphate kinase: thiL (CYJ49_010085).

## Ornithine-ammonia cycle (module M00978, partly present)
Step 1: Ammonia <=> L-Glutamine. ATP + L-Glutamate + Ammonia <=> ADP + Orthophosphate + L-Glutamine (R00253, EC 6.3.1.2). Catalysed by glutamine synthetase: glnA (CYJ49_000920), CYJ49_000935, CYJ49_005625.
Step 2: L-Glutamine <=> Carbamoyl phosphate. Reaction R00575. No gene is listed for this step.
Step 3: Carbamoyl phosphate <=> L-Citrulline. Reaction R01398. No gene is listed for this step.
Step 4: L-Citrulline <=> N-(L-Arginino)succinate. ATP + L-Citrulline + L-Aspartate <=> AMP + Diphosphate + N-(L-Arginino)succinate (R01954, EC 6.3.4.5). Catalysed by argininosuccinate synthase: CYJ49_008810.
Step 5: N-(L-Arginino)succinate <=> L-Arginine. N-(L-Arginino)succinate <=> Fumarate + L-Arginine (R01086, EC 4.3.2.1). Catalysed by argininosuccinate lyase: argH (CYJ49_008815).
Step 6: L-Arginine <=> CO2 + Ammonia. Reaction R13308. No gene is listed for this step.

## C4-dicarboxylic acid cycle, NADP - malic enzyme type (module M00172, partly present)
Step 1: Phosphoenolpyruvate <=> Oxaloacetate. Orthophosphate + Oxaloacetate <=> H2O + Phosphoenolpyruvate + CO2 (R00345, EC 4.1.1.31). Catalysed by phosphoenolpyruvate carboxylase: ppc (CYJ49_006925).
Step 2: Oxaloacetate <=> (S)-Malate. Reaction R00343. No gene is listed for this step.
Step 3: (S)-Malate <=> Pyruvate + CO2. Reaction R00216. No gene is listed for this step.
Step 4: Pyruvate <=> Phosphoenolpyruvate. ATP + Pyruvate + Orthophosphate <=> AMP + Phosphoenolpyruvate + Diphosphate (R00206, EC 2.7.9.1). Catalysed by pyruvate, orthophosphate dikinase: ppdK (CYJ49_007470).

## Glycogen degradation, glycogen => glucose-6P (module M00855, partly present)
Step 1: Starch <=> D-Glucose 1-phosphate. Starch + Orthophosphate <=> Amylose + D-Glucose 1-phosphate (R02111, EC 2.4.1.1). Catalysed by glycogen phosphorylase: glgP (CYJ49_002405).
Step 2: D-Glucose 1-phosphate <=> D-Glucose 6-phosphate (R08639, EC 5.4.2.2). Catalysed by phosphoglucomutase: pgm.

## Further reactions
* Acetoacetyl-[acp] <=> (3R)-3-Hydroxybutanoyl-[acyl-carrier protein]. (3R)-3-Hydroxybutanoyl-[acyl-carrier protein] + NADP+ <=> Acetoacetyl-[acp] + NADPH + H+ (R04533, EC 1.1.1.100). Catalysed by 3-oxoacyl-[acyl-carrier protein] reductase: fabG (CYJ49_000655).
* Butyryl-[acp] + Malonyl-[acyl-carrier protein] <=> 3-Oxohexanoyl-[acp]. Butyryl-[acp] + Malonyl-[acyl-carrier protein] <=> 3-Oxohexanoyl-[acp] + CO2 + Acyl-carrier protein (R04952, EC 2.3.1.179). Catalysed by 3-oxoacyl-[acyl-carrier-protein] synthase II: CYJ49_001025.
* 3-Oxohexanoyl-[acp] <=> (3R)-3-Hydroxyhexanoyl-[acyl-carrier protein]. (3R)-3-Hydroxyhexanoyl-[acyl-carrier protein] + NADP+ <=> 3-Oxohexanoyl-[acp] + NADPH + H+ (R04953, EC 1.1.1.100). Catalysed by 3-oxoacyl-[acyl-carrier protein] reductase: fabG.
* Hexanoyl-[acp] + Malonyl-[acyl-carrier protein] <=> 3-Oxooctanoyl-[acp]. Hexanoyl-[acp] + Malonyl-[acyl-carrier protein] <=> 3-Oxooctanoyl-[acp] + CO2 + Acyl-carrier protein (R04957, EC 2.3.1.179). Catalysed by 3-oxoacyl-[acyl-carrier-protein] synthase II: CYJ49_001025.
* 3-Oxooctanoyl-[acp] <=> (3R)-3-Hydroxyoctanoyl-[acyl-carrier protein]. (3R)-3-Hydroxyoctanoyl-[acyl-carrier protein] + NADP+ <=> 3-Oxooctanoyl-[acp] + NADPH + H+ (R04536, EC 1.1.1.100). Catalysed by 3-oxoacyl-[acyl-carrier protein] reductase: fabG.
* Octanoyl-[acp] + Malonyl-[acyl-carrier protein] <=> 3-Oxodecanoyl-[acp]. Octanoyl-[acp] + Malonyl-[acyl-carrier protein] <=> 3-Oxodecanoyl-[acp] + CO2 + Acyl-carrier protein (R04960, EC 2.3.1.179). Catalysed by 3-oxoacyl-[acyl-carrier-protein] synthase II: CYJ49_001025.
* 3-Oxodecanoyl-[acp] <=> (3R)-3-Hydroxydecanoyl-[acyl-carrier protein]. (3R)-3-Hydroxydecanoyl-[acyl-carrier protein] + NADP+ <=> 3-Oxodecanoyl-[acp] + NADPH (R04534, EC 1.1.1.100). Catalysed by 3-oxoacyl-[acyl-carrier protein] reductase: fabG.
* Decanoyl-[acp] + Malonyl-[acyl-carrier protein] <=> 3-Oxododecanoyl-[acp]. Decanoyl-[acp] + Malonyl-[acyl-carrier protein] <=> 3-Oxododecanoyl-[acp] + CO2 + Acyl-carrier protein (R04963, EC 2.3.1.179). Catalysed by 3-oxoacyl-[acyl-carrier-protein] synthase II: CYJ49_001025.
* 3-Oxododecanoyl-[acp] <=> (3R)-3-Hydroxydodecanoyl-[acyl-carrier protein]. (3R)-3-Hydroxydodecanoyl-[acyl-carrier protein] + NADP+ <=> 3-Oxododecanoyl-[acp] + NADPH + H+ (R04964, EC 1.1.1.100). Catalysed by 3-oxoacyl-[acyl-carrier protein] reductase: fabG.
* Dodecanoyl-[acyl-carrier protein] + Malonyl-[acyl-carrier protein] <=> 3-Oxotetradecanoyl-[acp]. Dodecanoyl-[acyl-carrier protein] + Malonyl-[acyl-carrier protein] <=> 3-Oxotetradecanoyl-[acp] + CO2 + Acyl-carrier protein (R04726, EC 2.3.1.179). Catalysed by 3-oxoacyl-[acyl-carrier-protein] synthase II: CYJ49_001025.
* 3-Oxotetradecanoyl-[acp] <=> (3R)-3-Hydroxytetradecanoyl-[acyl-carrier protein]. (3R)-3-Hydroxytetradecanoyl-[acyl-carrier protein] + NADP+ <=> 3-Oxotetradecanoyl-[acp] + NADPH + H+ (R04566, EC 1.1.1.100). Catalysed by 3-oxoacyl-[acyl-carrier protein] reductase: fabG.
* Tetradecanoyl-[acp] + Malonyl-[acyl-carrier protein] <=> 3-Oxohexadecanoyl-[acp]. Tetradecanoyl-[acp] + Malonyl-[acyl-carrier protein] <=> 3-Oxohexadecanoyl-[acp] + CO2 + Acyl-carrier protein (R04968, EC 2.3.1.179). Catalysed by 3-oxoacyl-[acyl-carrier-protein] synthase II: CYJ49_001025.
* 3-Oxohexadecanoyl-[acp] <=> (3R)-3-Hydroxypalmitoyl-[acyl-carrier protein]. (3R)-3-Hydroxypalmitoyl-[acyl-carrier protein] + NADP+ <=> 3-Oxohexadecanoyl-[acp] + NADPH + H+ (R04543, EC 1.1.1.100). Catalysed by 3-oxoacyl-[acyl-carrier protein] reductase: fabG.
* Propanoyl-CoA <=> (S)-Methylmalonyl-CoA. ATP + Propanoyl-CoA + HCO3- <=> ADP + Orthophosphate + (S)-Methylmalonyl-CoA (R01859, EC 6.4.1.3). Catalysed by propionyl-CoA/long-chain acyl-CoA carboxylase carboxyl transferase subunit: CYJ49_009010.
* Acetaldehyde <=> Acetyl-CoA. Acetaldehyde + CoA + NAD+ <=> Acetyl-CoA + NADH + H+ (R00228, EC 1.2.1.10). Catalysed by acetaldehyde dehydrogenase / alcohol dehydrogenase: adhE (CYJ49_003460).
* 2-Oxoglutarate <=> L-Glutamate. L-Glutamate + NADP+ + H2O <=> 2-Oxoglutarate + Ammonia + NADPH + H+ (R00248, EC 1.4.1.4). Catalysed by glutamate dehydrogenase (NADP+): gdhA (CYJ49_006315).
* D-Erythrose 4-phosphate + Glycerone phosphate <=> Sedoheptulose 1,7-bisphosphate. Sedoheptulose 1,7-bisphosphate <=> Glycerone phosphate + D-Erythrose 4-phosphate (R01829, EC 4.1.2.13). Catalysed by fructose-bisphosphate aldolase, class II: CYJ49_004915, fbaA.
* GTP <=> Formamidopyrimidine nucleoside triphosphate. GTP + H2O <=> Formamidopyrimidine nucleoside triphosphate (R00428, EC 3.5.4.16). Catalysed by GTP cyclohydrolase IA: folE (CYJ49_001815).
* Formamidopyrimidine nucleoside triphosphate <=> 2,5-Diaminopyrimidine nucleoside triphosphate. Formamidopyrimidine nucleoside triphosphate + H2O <=> 2,5-Diaminopyrimidine nucleoside triphosphate + Formate (R05046, EC 3.5.4.16). Catalysed by GTP cyclohydrolase IA: folE.
* 2,5-Diaminopyrimidine nucleoside triphosphate <=> 2,5-Diamino-6-(5'-triphosphoryl-3',4'-trihydroxy-2'-oxopentyl)-amino-4-oxopyrimidine (R05048, EC 3.5.4.16). Catalysed by GTP cyclohydrolase IA: folE.
* 2,5-Diamino-6-(5'-triphosphoryl-3',4'-trihydroxy-2'-oxopentyl)-amino-4-oxopyrimidine <=> 7,8-Dihydroneopterin 3'-triphosphate. 7,8-Dihydroneopterin 3'-triphosphate + H2O <=> 2,5-Diamino-6-(5'-triphosphoryl-3',4'-trihydroxy-2'-oxopentyl)-amino-4-oxopyrimidine (R04639, EC 3.5.4.16). Catalysed by GTP cyclohydrolase IA: folE.
* 7,8-Dihydroneopterin <=> 6-(Hydroxymethyl)-7,8-dihydropterin. 7,8-Dihydroneopterin <=> Glycolaldehyde + 6-(Hydroxymethyl)-7,8-dihydropterin (R03504, EC 4.1.2.25). Catalysed by dihydroneopterin aldolase / 2-amino-4-hydroxy-6-hydroxymethyldihydropteridine diphosphokinase: folK (CYJ49_001805).
* 6-(Hydroxymethyl)-7,8-dihydropterin <=> 6-Hydroxymethyl-7,8-dihydropterin diphosphate. ATP + 6-(Hydroxymethyl)-7,8-dihydropterin <=> AMP + 6-Hydroxymethyl-7,8-dihydropterin diphosphate (R03503, EC 2.7.6.3). Catalysed by dihydroneopterin aldolase / 2-amino-4-hydroxy-6-hydroxymethyldihydropteridine diphosphokinase: folK.
* 6-(Hydroxymethyl)-7,8-dihydropterin <=> Dihydropteroate. 6-(Hydroxymethyl)-7,8-dihydropterin + 4-Aminobenzoate <=> Dihydropteroate + H2O (R03066, EC 2.5.1.15). Catalysed by dihydropteroate synthase: folP (CYJ49_001810).
* 6-Hydroxymethyl-7,8-dihydropterin diphosphate <=> Dihydropteroate. 6-Hydroxymethyl-7,8-dihydropterin diphosphate + 4-Aminobenzoate <=> Diphosphate + Dihydropteroate (R03067, EC 2.5.1.15). Catalysed by dihydropteroate synthase: folP.
* Dihydropteroate <=> Dihydrofolate. ATP + Dihydropteroate + L-Glutamate <=> ADP + Orthophosphate + Dihydrofolate (R02237, EC 6.3.2.12, 6.3.2.17). Catalysed by dihydrofolate synthase / folylpolyglutamate synthase: CYJ49_008200, CYJ49_009095.
* 5'-Methylthioadenosine <=> 5-Methylthio-D-ribose. 5'-Methylthioadenosine + H2O <=> Adenine + 5-Methylthio-D-ribose (R01401, EC 3.2.2.9). Catalysed by adenosylhomocysteine nucleosidase: mtnN.
* 5'-Methylthioadenosine <=> S-Methyl-5-thio-D-ribose 1-phosphate. 5'-Methylthioadenosine + Orthophosphate <=> Adenine + S-Methyl-5-thio-D-ribose 1-phosphate (R01402, EC 2.4.2.28). Catalysed by purine-nucleoside/S-methyl-5'-thioadenosine phosphorylase / adenosine deaminase: pgeF (CYJ49_008665).
* Uroporphyrinogen III <=> Precorrin 2. 2 S-Adenosyl-L-methionine + Uroporphyrinogen III <=> 2 S-Adenosyl-L-homocysteine + Precorrin 2 (R03194, EC 2.1.1.107). Catalysed by uroporphyrin-III C-methyltransferase: cobA (CYJ49_001285).
* Dolichyl phosphate D-mannose + [Protein]-L-serine <=> (Man)1 (Ser/Thr)1. Dolichyl phosphate D-mannose + [Protein]-L-serine <=> Dolichyl phosphate + G13027 (R07620, EC 2.4.1.109). Catalysed by dolichyl-phosphate-mannose-protein mannosyltransferase: CYJ49_001660.
* 5-(5-Phospho-D-ribosylaminoformimino)-1-(5-phosphoribosyl)-imidazole-4-carboxamide <=> N-(5'-Phospho-D-1'-ribulosylformimino)-5-amino-1-(5''-phospho-D-ribosyl)-4-imidazolecarboxamide (R04640, EC 5.3.1.16). Catalysed by phosphoribosyl isomerase A: CYJ49_008715.
* 3-(Imidazol-4-yl)-2-oxopropyl phosphate <=> L-Histidinol phosphate. L-Histidinol phosphate + 2-Oxoglutarate <=> 3-(Imidazol-4-yl)-2-oxopropyl phosphate + L-Glutamate (R03243, EC 2.6.1.9). Catalysed by histidinol-phosphate aminotransferase: hisC.
* L-Histidinol phosphate <=> L-Histidinol. L-Histidinol phosphate + H2O <=> L-Histidinol + Orthophosphate (R03013, EC 3.1.3.15). Catalysed by histidinol-phosphatase: CYJ49_009580.
* D-Glycerate <=> 2-Phospho-D-glycerate. D-Glycerate + ATP <=> 2-Phospho-D-glycerate + ADP (R08572, EC 2.7.1.165). Catalysed by glycerate 2-kinase: CYJ49_005315.
* Malonyl-[acp] methyl ester <=> 3-Ketoglutaryl-[acp] methyl ester. Malonyl-[acp] methyl ester + Malonyl-[acyl-carrier protein] <=> 3-Ketoglutaryl-[acp] methyl ester + CO2 + Acyl-carrier protein (R10115, EC 2.3.1.179). Catalysed by 3-oxoacyl-[acyl-carrier-protein] synthase II: CYJ49_001025.
* 3-Ketoglutaryl-[acp] methyl ester <=> 3-Hydroxyglutaryl-[acp] methyl ester. 3-Ketoglutaryl-[acp] methyl ester + NADPH + H+ <=> 3-Hydroxyglutaryl-[acp] methyl ester + NADP+ (R10116, EC 1.1.1.100). Catalysed by 3-oxoacyl-[acyl-carrier protein] reductase: fabG.
